One subsystem of EMBL GEMs bacterium LF 3, a genome-scale metabolic model of bacterium LF 3: 61 reactions and 57 genes.
The model file names no subsystems; reactions are grouped by the subsystem or pathway that their identifiers have in BiGG, VMH, KEGG or MetaCyc, so a group may be only a fragment of its pathway.

1. 2  hydroxymethyl phenol transport inout via proton symport
   H+ [extracellular space] + 2 Hydroxymethyl phenol [extracellular space] <-> H+ [cytosol] + 2 Hydroxymethyl phenol [cytosol]

2. 2 Phosphoglycolate transport inout via proton symport
   H+ [extracellular space] + 2-Phosphoglycolate [extracellular space] <-> 2-Phosphoglycolate [cytosol] + H+ [cytosol]

3. L arabinitol transport via passive diffusion
   L Arabinitol [extracellular space] <-> L Arabinitol [cytosol]

4. 4 aminobenzoate extracellular to cytosol
   4-Aminobenzoate [extracellular space] <-> 4-Aminobenzoate [cytosol]

5. N-Acetyl-D-glucosamine transport via PEP:Pyr PTS
   Phosphoenolpyruvate [cytosol] + N-Acetyl-D-glucosamine [extracellular space] -> N-Acetyl-D-glucosamine 6-phosphate [cytosol] + Pyruvate [cytosol]
   Genes: WP_032090624.1

6. Arbutin transport via PEPPyr PTS
   Phosphoenolpyruvate [cytosol] + Arbutin [extracellular space] -> Arbutin 6-phosphate [cytosol] + Pyruvate [cytosol]
   Genes: WP_032089913.1 and WP_032091753.1 and WP_081919086.1

7. L asparagine reversible transport via proton symport
   L-Asparagine [extracellular space] + H+ [extracellular space] <-> L-Asparagine [cytosol] + H+ [cytosol]

8. Beta Alanine transport in via proton symport
   Beta-Alanine [extracellular space] + H+ [extracellular space] -> Beta-Alanine [cytosol] + H+ [cytosol]

9. Calcium efflux  via ABC system, EC 3.6.3, 3.6.3.8
   ATP [cytosol] + Calcium [cytosol] + H2O [cytosol] -> ADP [cytosol] + H+ [cytosol] + Phosphate [cytosol] + Calcium [extracellular space]
   Genes: WP_032090020.1

10. Cadmium transport out via ABC system, EC 3.6.3.46
   ATP [cytosol] + Cadmium [cytosol] + H2O [cytosol] -> ADP [cytosol] + H+ [cytosol] + Phosphate [cytosol] + Cadmium [extracellular space]
   Genes: WP_032091293.1 or WP_032091786.1

11. Cellobiose transport via PEP:Pyr PTS
   Phosphoenolpyruvate [cytosol] + Cellobiose [extracellular space] -> Pyruvate [periplasm] + 6pgg c [cytosol]
   Genes: WP_022000846.1 or (WP_022002599.1 and WP_032089600.1)

12. Citrate transport in via Zn complex
   Citrate [extracellular space] + H+ [extracellular space] + Zinc [extracellular space] -> Citrate [cytosol] + H+ [cytosol] + Zinc [cytosol]

13. COAt
   CoA [extracellular space] <-> CoA [cytosol]

14. Copper export via ATPase, EC 3.6.3.4
   ATP [cytosol] + Cu2+ [cytosol] + H2O [cytosol] -> ADP [cytosol] + H+ [cytosol] + Phosphate [cytosol] + Cu2+ [extracellular space]
   Genes: WP_032089627.1 or WP_032091613.1

15. Dodecanoate transport via proton symport
   Dodecanoate (n-C12:0) [periplasm] + H+ [periplasm] -> Dodecanoate (n-C12:0) [cytosol] + H+ [cytosol]

16. Dextrin transport in via proton symport
   H+ [extracellular space] + Dextrin [extracellular space] -> H+ [cytosol] + Dextrin [cytosol]

17. Dipeptide transport via ABC system  cgly
   ATP [cytosol] + H2O [cytosol] + Cys-Gly [extracellular space] -> ADP [cytosol] + Cys-Gly [cytosol] + H+ [cytosol] + Phosphate [cytosol]
   Genes: WP_032089799.1 and WP_032089801.1 and WP_032089803.1 and WP_048924954.1

18. Iron (II) transport via ABC system
   ATP [cytosol] + H2O [cytosol] + Fe2+ [extracellular space] -> ADP [cytosol] + Fe2+ [cytosol] + H+ [cytosol] + Phosphate [cytosol]
   Genes: WP_032091066.1 or WP_032091588.1 or (WP_022000741.1 and WP_032089626.1)

19. Ferric iron uptake, plasma membrane
   Fe3+ [extracellular space] -> Fe3+ [cytosol]

20. Folate transport via proton simport
   H+ [extracellular space] + Folate [extracellular space] <-> H+ [cytosol] + Folate [cytosol]

21. D-fructose transport via PEP:Pyr PTS
   Phosphoenolpyruvate [cytosol] + D-Fructose [extracellular space] -> D-Fructose 1-phosphate [cytosol] + Pyruvate [cytosol]
   Genes: WP_032090704.1 or WP_032091739.1 or (WP_032089913.1 and WP_032090704.1 and WP_032091753.1)

22. Glucose 1 phosphate transport via phosphate antiport
   2 Phosphate [cytosol] + D-Glucose 1-phosphate [extracellular space] -> D-Glucose 1-phosphate [cytosol] + 2 Phosphate [extracellular space]

23. D-glucose transport via PEP:Pyr PTS
   Phosphoenolpyruvate [cytosol] + D-Glucose [extracellular space] -> D-Glucose 6-phosphate [cytosol] + Pyruvate [cytosol]
   Genes: WP_032089913.1 and WP_032091070.1 and WP_032091753.1

24. D-glucuronate transport via proton symport, reversible
   D-Glucuronate [extracellular space] + H+ [extracellular space] <-> D-Glucuronate [cytosol] + H+ [cytosol]

25. L-glutamine transport via ABC system, EC 3.6.3.21
   ATP [cytosol] + H2O [cytosol] + L-Glutamine [extracellular space] -> ADP [cytosol] + L-Glutamine [cytosol] + H+ [cytosol] + Phosphate [cytosol]
   Genes: WP_032091139.1 and WP_032091140.1 and WP_052011045.1

26. L-glutamate transport via ABC system, EC 3.6.3.21
   ATP [cytosol] + H2O [cytosol] + L-Glutamate [extracellular space] -> ADP [cytosol] + L-Glutamate [cytosol] + H+ [cytosol] + Phosphate [cytosol]
   Genes: WP_032091325.1 and WP_032091326.1

27. L glutamate transport via proton symport  reversible
   L-Glutamate [extracellular space] + H+ [extracellular space] <-> L-Glutamate [cytosol] + H+ [cytosol]
   Genes: WP_022002979.1

28. Na+/glutamate symport
   L-Glutamate [extracellular space] + Sodium [extracellular space] -> L-Glutamate [cytosol] + Sodium [cytosol]
   Genes: WP_022002979.1

29. Hexadecanoate transport via proton symport
   H+ [periplasm] + Hexadecanoate (n-C16:0) [periplasm] -> H+ [cytosol] + Hexadecanoate (n-C16:0) [cytosol]

30. Ydroxyphenylacetate transport in via proton symporter
   H+ [extracellular space] + 4-Hydroxyphenylacetate [extracellular space] <-> H+ [cytosol] + 4-Hydroxyphenylacetate [cytosol]

31. Hydroquinone transport inout via proton symport
   H+ [extracellular space] + Hydroquinone [extracellular space] <-> H+ [cytosol] + Hydroquinone [cytosol]

32. L isoleucine reversible transport via proton symport
   H+ [extracellular space] + L-Isoleucine [extracellular space] <-> H+ [cytosol] + L-Isoleucine [cytosol]
   Genes: WP_022001165.1 and WP_096807568.1

33. Lactose transport via PEP:Pyr PTS
   Phosphoenolpyruvate [cytosol] + Lactose [extracellular space] -> Pyruvate [cytosol] + Lactose-6-phosphate [cytosol]

34. L leucine reversible transport via proton symport
   H+ [extracellular space] + L-Leucine [extracellular space] <-> H+ [cytosol] + L-Leucine [cytosol]
   Genes: WP_022001165.1 and WP_096807568.1

35. Malate HNa lactate antiporter
   L-Lactate [cytosol] + Sodium [cytosol] + 2 H+ [extracellular space] + L-Malate [extracellular space] -> 2 H+ [cytosol] + L-Malate [cytosol] + L-Lactate [extracellular space] + Sodium [extracellular space]
   Genes: WP_032089777.1

36. L-methionine transport via ABC system
   ATP [cytosol] + H2O [cytosol] + L-Methionine [extracellular space] -> ADP [cytosol] + H+ [cytosol] + L-Methionine [cytosol] + Phosphate [cytosol]
   Genes: WP_032089422.1 and WP_032089423.1 and WP_032089425.1

37. L methionine S oxide transport via ABC system
   ATP [cytosol] + H2O [cytosol] + L Methionine S oxide [extracellular space] -> ADP [cytosol] + H+ [cytosol] + Phosphate [cytosol] + L Methionine S oxide [cytosol]
   Genes: WP_032089422.1 and WP_032089423.1 and WP_032089425.1

38. Magnesium transport in/out via permease (no H+)
   Magnesium [extracellular space] -> Magnesium [cytosol]
   Genes: WP_032090374.1 or WP_032090377.1

39. Mannitol transport via PEP:Pyr PTS
   Phosphoenolpyruvate [cytosol] + D-Mannitol [extracellular space] -> D-Mannitol 1-phosphate [cytosol] + Pyruvate [cytosol]

40. Molybdate transport via ABC system, EC 3.6.3.29
   ATP [cytosol] + H2O [cytosol] + Molybdate [extracellular space] -> ADP [cytosol] + H+ [cytosol] + Molybdate [cytosol] + Phosphate [cytosol]
   Genes: WP_032089998.1 and WP_032089999.1 and WP_032090262.1

41. Nitrate transport in via proton symport
   H+ [extracellular space] + Nitrate [extracellular space] -> H+ [cytosol] + Nitrate [cytosol]

42. O-antigen unit (O5) translocase
   H+ [periplasm] + Undecaprenyl diphosphate galactose-rhamnose-mannose-abequose-acetyl [cytosol] -> H+ [cytosol] + Undecaprenyl diphosphate galactose-rhamnose-mannose-abequose-acetyl [periplasm]

43. O-antigen unit (O5) translocase
   Undecaprenyl diphosphate galactose-rhamnose-mannose-abequose-acetyl [periplasm] -> Undecaprenyl diphosphate galactose-rhamnose-mannose-abequose-acetyl [extracellular space]

44. Octadecanoate transport via proton symport
   H+ [periplasm] + Octadecanoate (n-C18:0) [periplasm] -> H+ [cytosol] + Octadecanoate (n-C18:0) [cytosol]

45. Octadecenoate transport via proton symport
   H+ [periplasm] + Octadecenoate (n-C18:1) [periplasm] -> H+ [cytosol] + Octadecenoate (n-C18:1) [cytosol]

46. Oxalate transport in via proton symport
   H+ [extracellular space] + Oxalate [extracellular space] -> H+ [cytosol] + Oxalate [cytosol]

47. Phosphate transport via ABC system, EC 3.6.3.27
   ATP [cytosol] + H2O [cytosol] + Phosphate [extracellular space] -> ADP [cytosol] + H+ [cytosol] + 2 Phosphate [cytosol]
   Genes: WP_032090842.1 or (WP_032090842.1 and WP_032090843.1 and WP_032090844.1 and WP_032090845.1)

48. Phosphate transport in/out via three Na+ symporter
   3 Sodium [extracellular space] + Phosphate [extracellular space] -> 3 Sodium [cytosol] + Phosphate [cytosol]
   Genes: WP_032091330.1

49. Raffinose transport in via proton symport
   H+ [extracellular space] + Raffinose [extracellular space] -> H+ [cytosol] + Raffinose [cytosol]

50. Riboflavin transport in via proton symport
   H+ [extracellular space] + Riboflavin [extracellular space] -> H+ [cytosol] + Riboflavin [cytosol]

51. Ferredoxin:NAD oxidoreductase ( 2 protons traslocation)
   3 H+ [cytosol] + NAD+ [cytosol] + Ferredoxin (reduced form 4:2) [cytosol] -> NADH [cytosol] + 2 H+ [extracellular space] + Ferredoxin (oxidized form 4:2) [cytosol]
   Genes: WP_032091509.1 and WP_032091510.1 and WP_032091511.1 and WP_032091512.1 and WP_032091513.1 and WP_052011134.1

52. Salicin transport via PEP:Pyr PTS
   Phosphoenolpyruvate [cytosol] + Salicin [extracellular space] -> Pyruvate [cytosol] + Salicin 6-phosphate [cytosol]
   Genes: WP_032089913.1 and WP_032091753.1 and WP_081919086.1

53. Sulfate transport in via proton symport
   H+ [extracellular space] + Sulfate [extracellular space] -> H+ [cytosol] + Sulfate [cytosol]
   Genes: WP_032090585.1

54. Sulfur diffusion
   Sulfur [extracellular space] <-> Sulfur [cytosol]
   Genes: none (spontaneous)

55. Tetradecanoate transport via proton symport
   H+ [periplasm] + Tetradecanoate (n-C14:0) [periplasm] -> H+ [cytosol] + Tetradecanoate (n-C14:0) [cytosol]

56. L valine reversible transport via proton symport
   H+ [extracellular space] + L-Valine [extracellular space] <-> H+ [cytosol] + L-Valine [cytosol]
   Genes: WP_022001165.1 and WP_096807568.1

57. Xanthine transport in via proton symport
   H+ [extracellular space] + Xanthine [extracellular space] -> H+ [cytosol] + Xanthine [cytosol]
   Genes: WP_032090008.1

58. Cobalt transport via ABC system
   ATP [cytosol] + H2O [cytosol] + Co2+ [extracellular space] -> ADP [cytosol] + Co2+ [cytosol] + H+ [cytosol] + Phosphate [cytosol]
   Genes: WP_032089452.1 and WP_032089453.1 and WP_032089454.1

59. Cobalt (Co+2) transport via diffusion (extracellular to cytoplasm)
   Co2+ [cytosol] <-> Co2+ [extracellular space]

60. Nitrite transport in via proton symport, reversible
   H+ [extracellular space] + Nitrite [extracellular space] <-> H+ [cytosol] + Nitrite [cytosol]
   Genes: WP_032090498.1

61. Nitrite transport out via proton antiport
   Nitrite [cytosol] + H+ [extracellular space] -> H+ [cytosol] + Nitrite [extracellular space]
   Genes: WP_032090498.1

Genes: WP_032090624.1, WP_032089913.1, WP_032091753.1, WP_081919086.1, WP_032090020.1, WP_032091293.1, WP_032091786.1, WP_022000846.1, WP_022002599.1, WP_032089600.1, WP_032089452.1, WP_032089453.1, WP_032089454.1, WP_032089627.1, WP_032091613.1, WP_032089799.1, WP_032089801.1, WP_032089803.1, WP_048924954.1, WP_032091066.1, WP_032091588.1, WP_022000741.1, WP_032089626.1, WP_032090704.1, WP_032091739.1, WP_032091070.1, WP_032091139.1, WP_032091140.1, WP_052011045.1, WP_032091325.1, WP_032091326.1, WP_022002979.1, WP_022001165.1, WP_096807568.1, WP_032089777.1, WP_032089422.1, WP_032089423.1, WP_032089425.1, WP_032090374.1, WP_032090377.1, WP_032089998.1, WP_032089999.1, WP_032090262.1, WP_032090498.1, WP_032090842.1, WP_032090843.1, WP_032090844.1, WP_032090845.1, WP_032091330.1, WP_032091509.1, WP_032091510.1, WP_032091511.1, WP_032091512.1, WP_032091513.1, WP_052011134.1, WP_032090585.1, WP_032090008.1

Subsystem: Transport